One subsystem of CHCC6086 (Chrats-Melkonian/mi_cheese), a genome-scale metabolic model of an organism or community that the file does not name: 99 reactions and 55 genes.
The model file names no subsystems; reactions are grouped by the subsystem or pathway that their identifiers have in BiGG, VMH, KEGG or MetaCyc, so a group may be only a fragment of its pathway.

1. 1,2 diacylglycerol transport via flipping (periplasm to cytoplasm, n-C16:1)
   1,2-Diacyl-sn-glycerol (dihexadec-9-enoyl, n-C16:1) [periplasm] => 1,2-Diacyl-sn-glycerol (dihexadec-9-enoyl, n-C16:1) [cytosol]

2. 2-Acyl-sn-glycero-3-phosphatidate (n-C12:0) transporter via facilitated diffusion (periplasm)
   2-dodecanoyl-sn-glycerol 3-phosphate [periplasm] => 2-dodecanoyl-sn-glycerol 3-phosphate [cytosol]

3. 2-Acyl-sn-glycero-3-phosphatidate (n-C14:0) transporter via facilitated diffusion (periplasm)
   2-tetradecanoyl-sn-glycerol 3-phosphate [periplasm] => 2-tetradecanoyl-sn-glycerol 3-phosphate [cytosol]

4. 2-Acyl-sn-glycero-3-phosphatidate (n-C16:0) transporter via facilitated diffusion (periplasm)
   2-hexadecanoyl-sn-glycerol 3-phosphate [periplasm] => 2-hexadecanoyl-sn-glycerol 3-phosphate [cytosol]

5. 2-Acyl-sn-glycero-3-phosphatidate (n-C16:1) transporter via facilitated diffusion (periplasm)
   2-hexadec-9-enoyl-sn-glycerol 3-phosphate [periplasm] => 2-hexadec-9-enoyl-sn-glycerol 3-phosphate [cytosol]

6. 2-Acyl-sn-glycero-3-phosphatidate (n-C18:0) transporter via facilitated diffusion (periplasm)
   2-octadecanoyl-sn-glycerol 3-phosphate [periplasm] => 2-octadecanoyl-sn-glycerol 3-phosphate [cytosol]

7. 2-Acyl-sn-glycero-3-phosphatidate (n-C18:1) transporter via facilitated diffusion (periplasm)
   2-octadec-11-enoyl-sn-glycerol 3-phosphate [periplasm] => 2-octadec-11-enoyl-sn-glycerol 3-phosphate [cytosol]

8. 2-Acyl-sn-glycero-3-phosphoethanolamine (n-C12:0) transporter via facilitated diffusion (periplasm)
   2-Acyl-sn-glycero-3-phosphoethanolamine (n-C12:0) [periplasm] => 2-Acyl-sn-glycero-3-phosphoethanolamine (n-C12:0) [cytosol]

9. 2-Acyl-sn-glycero-3-phosphoethanolamine (n-C14:0) transporter via facilitated diffusion (periplasm)
   2-Acyl-sn-glycero-3-phosphoethanolamine (n-C14:0) [periplasm] => 2-Acyl-sn-glycero-3-phosphoethanolamine (n-C14:0) [cytosol]

10. 2-Acyl-sn-glycero-3-phosphoethanolamine (n-C14:1) transporter via facilitated diffusion (periplasm)
   2-Acyl-sn-glycero-3-phosphoethanolamine (n-C14:1) [periplasm] => 2-Acyl-sn-glycero-3-phosphoethanolamine (n-C14:1) [cytosol]

11. 2-Acyl-sn-glycero-3-phosphoethanolamine (n-C16:0) transporter via facilitated diffusion (periplasm)
   2-Acyl-sn-glycero-3-phosphoethanolamine (n-C16:0) [periplasm] => 2-Acyl-sn-glycero-3-phosphoethanolamine (n-C16:0) [cytosol]

12. 2-Acyl-sn-glycero-3-phosphoethanolamine (n-C18:1) transporter via facilitated diffusion (periplasm)
   2-Acyl-sn-glycero-3-phosphoethanolamine (n-C18:1) [periplasm] => 2-Acyl-sn-glycero-3-phosphoethanolamine (n-C18:1) [cytosol]

13. 4 hydroxyphenylacetate transport in via proton symport periplasm
   H+ [periplasm] + 4-Hydroxyphenylacetate [periplasm] => H+ [cytosol] + 4-Hydroxyphenylacetate [cytosol]
   Genes: CHCC6086_ID_19_291

14. 5-Dehydro-D-gluconate transport via proton symport, reversible (periplasm)
   5-Dehydro-D-gluconate [periplasm] + H+ [periplasm] <=> 5-Dehydro-D-gluconate [cytosol] + H+ [cytosol]

15. Adenine transport via proton symport (reversible) (periplasm)
   Adenine [periplasm] + H+ [periplasm] <=> Adenine [cytosol] + H+ [cytosol]
   Genes: CHCC6086_ID_16_5

16. L-alanine transport via ABC system (periplasm)
   ATP [cytosol] + H2O [cytosol] + L-Alanine [periplasm] => ADP [cytosol] + L-Alanine [cytosol] + H+ [cytosol] + Phosphate [cytosol]
   Genes: CHCC6086_ID_8_96

17. D-alanyl-D-alanine (DalaDala) transport via ABC system (periplasm)
   ATP [cytosol] + H2O [cytosol] + D-Alanyl-D-alanine [periplasm] => ADP [cytosol] + D-Alanyl-D-alanine [cytosol] + H+ [cytosol] + Phosphate [cytosol]
   Genes: CHCC6086_ID_7_2 or (CHCC6086_ID_29_16 and CHCC6086_ID_7_2)

18. L-alanine transport in via proton symport (periplasm)
   L-Alanine [periplasm] + H+ [periplasm] => L-Alanine [cytosol] + H+ [cytosol]
   Genes: CHCC6086_ID_15_82

19. L-arabinose transport via proton antiport (periplasm)
   L-Arabinose [cytosol] + H+ [periplasm] => H+ [cytosol] + L-Arabinose [periplasm]
   Genes: CHCC6086_ID_15_58

20. L-arginine transport via ABC system (periplasm), EC 3.6.3.21
   ATP [cytosol] + H2O [cytosol] + L-Arginine [periplasm] => ADP [cytosol] + L-Arginine [cytosol] + H+ [cytosol] + Phosphate [cytosol]
   Genes: CHCC6086_ID_2_332 or CHCC6086_ID_6_71 or CHCC6086_ID_8_36

21. Arginine/agmatine antiport (periplasm)
   Agmatine [cytosol] + L-Arginine [periplasm] <=> L-Arginine [cytosol] + Agmatine [periplasm]

22. Arginine/ornithine antiporter (periplasm)
   Ornithine [cytosol] + L-Arginine [periplasm] <=> L-Arginine [cytosol] + Ornithine [periplasm]
   Genes: CHCC6086_ID_1_113

23. Ornithine transport via ABC system (periplasm), EC 3.6.3.21
   ATP [cytosol] + H2O [cytosol] + Ornithine [periplasm] => ADP [cytosol] + H+ [cytosol] + Ornithine [cytosol] + Phosphate [cytosol]
   Genes: CHCC6086_ID_2_332 or CHCC6086_ID_6_71

24. L-aspartate transport via ABC system (periplasm), EC 3.6.3.21
   ATP [cytosol] + H2O [cytosol] + L-Aspartate [periplasm] => ADP [cytosol] + L-Aspartate [cytosol] + H+ [cytosol] + Phosphate [cytosol]
   Genes: CHCC6086_ID_1_75 or CHCC6086_ID_20_15

25. Beta-alanine transport in via proton symport (periplasm)
   Beta-Alanine [periplasm] + H+ [periplasm] => Beta-Alanine [cytosol] + H+ [cytosol]
   Genes: CHCC6086_ID_15_82

26. Cadmium (Cd+2) transport out via proton antiport (periplasm)
   Cadmium [cytosol] + H+ [periplasm] + Potassium [periplasm] => H+ [cytosol] + Potassium [cytosol] + Cadmium [periplasm]
   Genes: CHCC6086_ID_15_33

27. L-Cysteinylglycine (Cys-Gly) transport via ABC system (periplasm)
   ATP [cytosol] + H2O [cytosol] + Cys-Gly [periplasm] => ADP [cytosol] + Cys-Gly [cytosol] + H+ [cytosol] + Phosphate [cytosol]
   Genes: CHCC6086_ID_7_2 or (CHCC6086_ID_29_16 and CHCC6086_ID_7_2)

28. Choline transport via ABC system (periplasm)
   ATP [cytosol] + H2O [cytosol] + Choline [periplasm] => ADP [cytosol] + Choline [cytosol] + H+ [cytosol] + Phosphate [cytosol]
   Genes: CHCC6086_ID_3_54

29. Cobalt transport out via proton antiporter (periplasm)
   Co2+ [cytosol] + H+ [periplasm] + Potassium [periplasm] => H+ [cytosol] + Potassium [cytosol] + Co2+ [periplasm]
   Genes: CHCC6086_ID_15_33

30. L-carnitine transport via ABC system (periplasm)
   ATP [cytosol] + H2O [cytosol] + L-Carnitine [periplasm] => ADP [cytosol] + L-Carnitine [cytosol] + H+ [cytosol] + Phosphate [cytosol]
   Genes: CHCC6086_ID_3_54

31. L-carnitine outward transport (H+ antiport)
   L-Carnitine [periplasm] + H+ [periplasm] <=> L-Carnitine [cytosol] + H+ [cytosol]

32. Copper transport via ABC system (periplasm), EC 3.6.3.4
   ATP [cytosol] + H2O [cytosol] + Cu2+ [periplasm] => ADP [cytosol] + Cu2+ [cytosol] + H+ [cytosol] + Phosphate [cytosol]
   Genes: CHCC6086_ID_25_100

33. D-alanine transport in via proton symport (periplasm)
   D-Alanine [periplasm] + H+ [periplasm] => D-Alanine [cytosol] + H+ [cytosol]
   Genes: CHCC6086_ID_15_82

34. D-arabinose transport via proton antiport (periplasm)
   H+ [periplasm] + D Arabinose [cytosol] => H+ [cytosol] + D Arabinose [periplasm]
   Genes: CHCC6086_ID_15_58 or CHCC6086_ID_19_78

35. D-serine transport in via proton symport (periplasm)
   H+ [periplasm] + D-Serine [periplasm] => H+ [cytosol] + D-Serine [cytosol]
   Genes: CHCC6086_ID_15_82

36. Iron (III) transport via ABC system (GTP) (periplasm)
   GTP [cytosol] + H2O [cytosol] + Fe3+ [periplasm] => Fe3+ [cytosol] + GDP [cytosol] + H+ [cytosol] + Phosphate [cytosol]
   Genes: CHCC6086_ID_15_78

37. Enterochelin transport2 via ABC system periplasm
   ATP [cytosol] + Enterochelin [cytosol] + H2O [cytosol] => ADP [cytosol] + H+ [cytosol] + Phosphate [cytosol] + Enterochelin [periplasm]
   Genes: CHCC6086_ID_11_269

38. D-galactose transport via ABC system (periplasm), EC 3.6.3.17
   ATP [cytosol] + H2O [cytosol] + D-Galactose [periplasm] => ADP [cytosol] + D-Galactose [cytosol] + H+ [cytosol] + Phosphate [cytosol]
   Genes: CHCC6086_ID_11_348 or CHCC6086_ID_11_7 or (CHCC6086_ID_11_348 and CHCC6086_ID_11_7)

39. L-galactonate transport via proton symport (periplasm)
   L-Galactonate [periplasm] + H+ [periplasm] => L-Galactonate [cytosol] + H+ [cytosol]

40. D-gluconate transport via proton symport, reversible (periplasm)
   D-Gluconate [periplasm] + H+ [periplasm] <=> D-Gluconate [cytosol] + H+ [cytosol]
   Genes: CHCC6086_ID_4_36

41. L-glutamate transport via ABC system (periplasm), EC 3.6.3.21
   ATP [cytosol] + H2O [cytosol] + L-Glutamate [periplasm] => ADP [cytosol] + L-Glutamate [cytosol] + H+ [cytosol] + Phosphate [cytosol]
   Genes: CHCC6086_ID_1_75 or CHCC6086_ID_20_15

42. 4-aminobutyrate/glutamate antiport (periplasm)
   4-Aminobutanoate [cytosol] + L-Glutamate [periplasm] <=> L-Glutamate [cytosol] + 4-Aminobutanoate [periplasm]
   Genes: CHCC6086_ID_11_287

43. Glycine transport in via proton symport (periplasm)
   Glycine [periplasm] + H+ [periplasm] => Glycine [cytosol] + H+ [cytosol]
   Genes: CHCC6086_ID_15_82

44. H2O transport via diffusion (periplasm)
   H2O [periplasm] <=> H2O [cytosol]
   Genes: none (spontaneous)

45. H2s transport (periplasm)
   Hydrogen sulfide [cytosol] => Hydrogen sulfide [periplasm]
   Genes: none (spontaneous)

46. L-histidine transport via ABC system (periplasm), EC 3.6.3.21
   ATP [cytosol] + H2O [cytosol] + L-Histidine [periplasm] => ADP [cytosol] + H+ [cytosol] + L-Histidine [cytosol] + Phosphate [cytosol]
   Genes: CHCC6086_ID_2_332 or CHCC6086_ID_6_71 or CHCC6086_ID_8_36 or CHCC6086_ID_8_96

47. L-histidine reversible transport via proton symport (periplasm)
   H+ [periplasm] + L-Histidine [periplasm] <=> H+ [cytosol] + L-Histidine [cytosol]
   Genes: CHCC6086_ID_8_100

48. L-isoleucine transport via ABC system (periplasm)
   ATP [cytosol] + H2O [cytosol] + L-Isoleucine [periplasm] => ADP [cytosol] + H+ [cytosol] + L-Isoleucine [cytosol] + Phosphate [cytosol]
   Genes: CHCC6086_ID_8_96

49. L-isoleucine reversible transport via proton symport (periplasm)
   H+ [periplasm] + L-Isoleucine [periplasm] <=> H+ [cytosol] + L-Isoleucine [cytosol]

50. Lactose transport via proton aniport (periplasm)
   Lactose [cytosol] + H+ [periplasm] => H+ [cytosol] + Lactose [periplasm]
   Genes: CHCC6086_ID_15_58

51. L-leucine transport via ABC system (periplasm)
   ATP [cytosol] + H2O [cytosol] + L-Leucine [periplasm] => ADP [cytosol] + H+ [cytosol] + L-Leucine [cytosol] + Phosphate [cytosol]
   Genes: CHCC6086_ID_8_96

52. L-leucine reversible transport via proton symport (periplasm)
   H+ [periplasm] + L-Leucine [periplasm] <=> H+ [cytosol] + L-Leucine [cytosol]

53. L-lysine transport via ABC system (periplasm), EC 3.6.3.21
   ATP [cytosol] + H2O [cytosol] + L-Lysine [periplasm] => ADP [cytosol] + H+ [cytosol] + L-Lysine [cytosol] + Phosphate [cytosol]
   Genes: CHCC6086_ID_2_332 or CHCC6086_ID_6_71 or CHCC6086_ID_8_36

54. L-lysine transport in via proton symport (periplasm)
   H+ [periplasm] + L-Lysine [periplasm] => H+ [cytosol] + L-Lysine [cytosol]
   Genes: CHCC6086_ID_15_93 or CHCC6086_ID_4_26

55. Nickel transport out via antiport (periplasm)
   Nickel [cytosol] + H+ [periplasm] + Potassium [periplasm] => H+ [cytosol] + Potassium [cytosol] + Nickel [periplasm]
   Genes: CHCC6086_ID_15_33

56. Phosphatidate transport via ABC system (n-C12:0, periplasm)
   ATP [cytosol] + H2O [cytosol] + 1,2-didodecanoyl-sn-glycerol 3-phosphate [cytosol] => ADP [cytosol] + H+ [cytosol] + Phosphate [cytosol] + 1,2-didodecanoyl-sn-glycerol 3-phosphate [periplasm]
   Genes: CHCC6086_ID_2_74

57. Phosphatidate transport via ABC system (n-C14:0, periplasm)
   ATP [cytosol] + H2O [cytosol] + 1,2-ditetradecanoyl-sn-glycerol 3-phosphate [cytosol] => ADP [cytosol] + H+ [cytosol] + Phosphate [cytosol] + 1,2-ditetradecanoyl-sn-glycerol 3-phosphate [periplasm]
   Genes: CHCC6086_ID_2_74

58. Phosphatidate transport via ABC system (n-C16:0, periplasm)
   ATP [cytosol] + H2O [cytosol] + 1,2-dihexadecanoyl-sn-glycerol 3-phosphate [cytosol] => ADP [cytosol] + H+ [cytosol] + Phosphate [cytosol] + 1,2-dihexadecanoyl-sn-glycerol 3-phosphate [periplasm]
   Genes: CHCC6086_ID_2_74

59. Phosphatidate transport via ABC system (n-C16:1, periplasm)
   ATP [cytosol] + H2O [cytosol] + 1,2-dihexadec-9-enoyl-sn-glycerol 3-phosphate [cytosol] => ADP [cytosol] + H+ [cytosol] + Phosphate [cytosol] + 1,2-dihexadec-9-enoyl-sn-glycerol 3-phosphate [periplasm]
   Genes: CHCC6086_ID_2_74

60. Phosphatidate transport via ABC system (n-C18:0, periplasm)
   ATP [cytosol] + H2O [cytosol] + 1,2-dioctadecanoyl-sn-glycerol 3-phosphate [cytosol] => ADP [cytosol] + H+ [cytosol] + Phosphate [cytosol] + 1,2-dioctadecanoyl-sn-glycerol 3-phosphate [periplasm]
   Genes: CHCC6086_ID_2_74

61. Phosphatidate transport via ABC system (n-C18:1, periplasm)
   ATP [cytosol] + H2O [cytosol] + 1,2-dioctadec-11-enoyl-sn-glycerol 3-phosphate [cytosol] => ADP [cytosol] + H+ [cytosol] + Phosphate [cytosol] + 1,2-dioctadec-11-enoyl-sn-glycerol 3-phosphate [periplasm]
   Genes: CHCC6086_ID_2_74

62. Phosphatidylethanolamine transport via ABC system (n-C12:0, periplasm)
   ATP [cytosol] + H2O [cytosol] + Phosphatidylethanolamine (didodecanoyl, n-C12:0) [cytosol] => ADP [cytosol] + H+ [cytosol] + Phosphate [cytosol] + Phosphatidylethanolamine (didodecanoyl, n-C12:0) [periplasm]
   Genes: CHCC6086_ID_2_74

63. Phosphatidylethanolamine transport via ABC system (n-C14:0, periplasm)
   ATP [cytosol] + H2O [cytosol] + Phosphatidylethanolamine (ditetradecanoyl, n-C14:0) [cytosol] => ADP [cytosol] + H+ [cytosol] + Phosphate [cytosol] + Phosphatidylethanolamine (ditetradecanoyl, n-C14:0) [periplasm]
   Genes: CHCC6086_ID_2_74

64. Phosphatidylethanolamine transport via ABC system (n-C14:1, periplasm)
   ATP [cytosol] + H2O [cytosol] + Phosphatidylethanolamine (ditetradec-7-enoyl, n-C14:1) [cytosol] => ADP [cytosol] + H+ [cytosol] + Phosphate [cytosol] + Phosphatidylethanolamine (ditetradec-7-enoyl, n-C14:1) [periplasm]
   Genes: CHCC6086_ID_2_74

65. Phosphatidylethanolamine transport via ABC system (n-C16:0, periplasm)
   ATP [cytosol] + H2O [cytosol] + Phosphatidylethanolamine (dihexadecanoyl, n-C16:0) [cytosol] => ADP [cytosol] + H+ [cytosol] + Phosphate [cytosol] + Phosphatidylethanolamine (dihexadecanoyl, n-C16:0) [periplasm]
   Genes: CHCC6086_ID_2_74

66. Phosphatidylethanolamine transport via ABC system (n-C18:0, periplasm)
   ATP [cytosol] + H2O [cytosol] + Phosphatidylethanolamine (dioctadecanoyl, n-C18:0) [cytosol] => ADP [cytosol] + H+ [cytosol] + Phosphate [cytosol] + Phosphatidylethanolamine (dioctadecanoyl, n-C18:0) [periplasm]
   Genes: CHCC6086_ID_2_74

67. Phosphatidylethanolamine transport via ABC system (n-C18:1, periplasm)
   ATP [cytosol] + H2O [cytosol] + Phosphatidylethanolamine (dioctadec-11-enoyl, n-C18:1) [cytosol] => ADP [cytosol] + H+ [cytosol] + Phosphate [cytosol] + Phosphatidylethanolamine (dioctadec-11-enoyl, n-C18:1) [periplasm]
   Genes: CHCC6086_ID_2_74

68. Phosphoenolpyruvate phosphate antiporter periplasm
   Phosphate [cytosol] + Phosphoenolpyruvate [periplasm] => Phosphoenolpyruvate [cytosol] + Phosphate [periplasm]
   Genes: CHCC6086_ID_6_214

69. Cellobiose transport via PEPPyr PTS
   Phosphoenolpyruvate [cytosol] + Cellobiose [extracellular space] => Pyruvate [cytosol] + 6pgg c [cytosol]
   Genes: (CHCC6086_ID_15_139 and CHCC6086_ID_2_217 and CHCC6086_ID_2_218) or (CHCC6086_ID_15_136 and CHCC6086_ID_15_137 and CHCC6086_ID_15_139 and CHCC6086_ID_2_217 and CHCC6086_ID_2_218)

70. Fructose transport via PEP:Pyr PTS (f6p generating) (periplasm)
   Phosphoenolpyruvate [cytosol] + D-Fructose [periplasm] => D-Fructose 6-phosphate [cytosol] + Pyruvate [cytosol]
   Genes: (CHCC6086_ID_19_20 and CHCC6086_ID_19_21) or (CHCC6086_ID_19_20 and CHCC6086_ID_19_21 and CHCC6086_ID_19_22)

71. D-glucose transport via PEP:Pyr PTS (periplasm)
   Phosphoenolpyruvate [cytosol] + D-Glucose [periplasm] => D-Glucose 6-phosphate [cytosol] + Pyruvate [cytosol]
   Genes: (CHCC6086_ID_19_20 and CHCC6086_ID_19_21) or (CHCC6086_ID_19_20 and CHCC6086_ID_19_21 and CHCC6086_ID_19_22)

72. Mannitol transport via PEP:Pyr PTS (periplasm)
   Phosphoenolpyruvate [cytosol] + D-Mannitol [periplasm] => D-Mannitol 1-phosphate [cytosol] + Pyruvate [cytosol]
   Genes: CHCC6086_ID_2_320

73. Salicin transport via PEPPyr  periplasm
   Phosphoenolpyruvate [cytosol] + Salicin [periplasm] => Pyruvate [cytosol] + Salicin 6-phosphate [cytosol]
   Genes: CHCC6086_ID_2_164 or (CHCC6086_ID_11_324 and CHCC6086_ID_2_164)

74. L-phenylalanine reversible transport via proton symport (periplasm)
   H+ [periplasm] + L-Phenylalanine [periplasm] <=> H+ [cytosol] + L-Phenylalanine [cytosol]
   Genes: CHCC6086_ID_23_43 or CHCC6086_ID_8_100

75. L-proline transport via ABC system (periplasm)
   ATP [cytosol] + H2O [cytosol] + L-Proline [periplasm] => ADP [cytosol] + H+ [cytosol] + Phosphate [cytosol] + L-Proline [cytosol]
   Genes: CHCC6086_ID_3_54 or CHCC6086_ID_8_96

76. L-proline reversible transport via proton symport (periplasm)
   H+ [periplasm] + L-Proline [periplasm] <=> H+ [cytosol] + L-Proline [cytosol]
   Genes: CHCC6086_ID_8_100

77. Putrescine transport via ABC system (periplasm), EC 3.6.3.31
   ATP [cytosol] + H2O [cytosol] + Putrescine [periplasm] => ADP [cytosol] + H+ [cytosol] + Phosphate [cytosol] + Putrescine [cytosol]
   Genes: CHCC6086_ID_25_100 or CHCC6086_ID_2_332

78. D-ribose transport via ABC system (periplasm), EC 3.6.3.17
   ATP [cytosol] + H2O [cytosol] + D-Ribose [periplasm] => ADP [cytosol] + H+ [cytosol] + Phosphate [cytosol] + D-Ribose [cytosol]
   Genes: CHCC6086_ID_11_347 or CHCC6086_ID_11_348 or CHCC6086_ID_11_7 or (CHCC6086_ID_11_348 and CHCC6086_ID_11_7) or (CHCC6086_ID_11_347 and CHCC6086_ID_19_86 and CHCC6086_ID_19_88)

79. Salmochelin S4 transport via ABC system periplasm
   ATP [cytosol] + H2O [cytosol] + Salmochelin-S4 [cytosol] => ADP [cytosol] + H+ [cytosol] + Phosphate [cytosol] + Salmochelin-S4 [periplasm]
   Genes: CHCC6086_ID_11_269

80. L-serine reversible transport via proton symport (periplasm)
   H+ [periplasm] + L-Serine [periplasm] <=> H+ [cytosol] + L-Serine [cytosol]

81. Sulfite transport via ABC system (periplasm)
   ATP [cytosol] + H2O [cytosol] + Sulfite [periplasm] => ADP [cytosol] + H+ [cytosol] + Phosphate [cytosol] + Sulfite [cytosol]
   Genes: CHCC6086_ID_43_5

82. L-tryptophan reversible transport via proton symport (periplasm)
   H+ [periplasm] + L-Tryptophan [periplasm] <=> H+ [cytosol] + L-Tryptophan [cytosol]
   Genes: CHCC6086_ID_8_100

83. L-tyrosine reversible transport via proton symport (periplasm)
   H+ [periplasm] + L-Tyrosine [periplasm] <=> H+ [cytosol] + L-Tyrosine [cytosol]
   Genes: CHCC6086_ID_23_43 or CHCC6086_ID_8_100

84. Urea transport via facilitate diffusion (periplasm)
   Urea [periplasm] <=> Urea [cytosol]

85. L-valine transport via ABC system (periplasm)
   ATP [cytosol] + H2O [cytosol] + L-Valine [periplasm] => ADP [cytosol] + H+ [cytosol] + Phosphate [cytosol] + L-Valine [cytosol]
   Genes: CHCC6086_ID_8_96

86. L-valine reversible transport via proton symport (periplasm)
   H+ [periplasm] + L-Valine [periplasm] <=> H+ [cytosol] + L-Valine [cytosol]
   Genes: CHCC6086_ID_19_113

87. Zinc transport out via antiport (periplasm)
   Zinc [cytosol] + H+ [periplasm] + Potassium [periplasm] => H+ [cytosol] + Potassium [cytosol] + Zinc [periplasm]
   Genes: CHCC6086_ID_15_33

88. Chromate transport via ABC system (periplasm)
   ATP [cytosol] + H2O [cytosol] + Chromate [periplasm] => ADP [cytosol] + H+ [cytosol] + Phosphate [cytosol] + Chromate [cytosol]
   Genes: CHCC6086_ID_43_5

89. Chromate transport out via proton antiport (cytoplasm to periplasm)
   H+ [periplasm] + Chromate [cytosol] => H+ [cytosol] + Chromate [periplasm]

90. L-cysteine export via ABC system (cytoplasm to periplasm), EC 3.6.3.21
   ATP [cytosol] + L-Cysteine [cytosol] + H2O [cytosol] => ADP [cytosol] + H+ [cytosol] + Phosphate [cytosol] + L-Cysteine [periplasm]
   Genes: CHCC6086_ID_6_81 or (CHCC6086_ID_6_80 and CHCC6086_ID_6_81)

91. L-cysteine uptake via ABC system (periplasm), EC 3.6.3.21
   ATP [cytosol] + H2O [cytosol] + L-Cysteine [periplasm] => ADP [cytosol] + L-Cysteine [cytosol] + H+ [cytosol] + Phosphate [cytosol]
   Genes: CHCC6086_ID_3_81 and CHCC6086_ID_3_82

92. Iron (II) transport via ABC system (GTP) (periplasm)
   GTP [cytosol] + H2O [cytosol] + Fe2+ [periplasm] => Fe2+ [cytosol] + GDP [cytosol] + H+ [cytosol] + Phosphate [cytosol]
   Genes: CHCC6086_ID_15_78

93. Iron(II) transport out via antiport (periplasm)
   Fe2+ [cytosol] + H+ [periplasm] + Potassium [periplasm] => H+ [cytosol] + Potassium [cytosol] + Fe2+ [periplasm]
   Genes: CHCC6086_ID_15_33

94. Glutathione export via ABC system (cytoplasm to periplasm)
   ATP [cytosol] + Reduced glutathione [cytosol] + H2O [cytosol] => ADP [cytosol] + H+ [cytosol] + Phosphate [cytosol] + Reduced glutathione [periplasm]
   Genes: CHCC6086_ID_11_268 or CHCC6086_ID_6_81 or (CHCC6086_ID_6_80 and CHCC6086_ID_6_81)

95. Reduced glutathione via ABC system (periplasm)
   ATP [cytosol] + H2O [cytosol] + Reduced glutathione [periplasm] => ADP [cytosol] + Reduced glutathione [cytosol] + H+ [cytosol] + Phosphate [cytosol]
   Genes: (CHCC6086_ID_15_75 and CHCC6086_ID_7_3) or (CHCC6086_ID_7_2 and CHCC6086_ID_7_3)

96. Melibiose transport in via symport (periplasm)
   H+ [periplasm] + Melibiose [periplasm] => H+ [cytosol] + Melibiose [cytosol]
   Genes: CHCC6086_ID_19_96 or CHCC6086_ID_1_63

97. Melibiose transport in via antiport (periplasm)
   Melibiose [cytosol] + H+ [periplasm] => H+ [cytosol] + Melibiose [periplasm]
   Genes: CHCC6086_ID_15_58

98. Spermidine transport via ABC system (periplasm), EC 3.6.3.31
   ATP [cytosol] + H2O [cytosol] + Spermidine [periplasm] => ADP [cytosol] + H+ [cytosol] + Phosphate [cytosol] + Spermidine [cytosol]
   Genes: CHCC6086_ID_25_100

99. Spermidine transport out via proton antiport (periplasm)
   Spermidine [cytosol] + H+ [periplasm] => H+ [cytosol] + Spermidine [periplasm]
   Genes: CHCC6086_ID_2_213

Subsystem: Transport, Inner Membrane